GPB:bin_000083 (msysbio/microbetag): Arginine and proline metabolism
Organism: an organism or community that the file does not name
4 reactions and 2 genes.
The model file names no subsystems; reactions are grouped by the subsystem or pathway that their identifiers have in BiGG, VMH, KEGG or MetaCyc, so a group may be only a fragment of its pathway.

1. Agmatinase (AGMT), EC 3.5.3.11
   Agmatine + H2O → Putrescine + Urea  (cytosol)
   Genes: GPB_bin_000083_GPB_bin_000083_contig_000001_990

2. Ornithine cyclodeaminase (ORNCD), EC 4.3.1.12
   Ornithine ⇌ Ammonium + L-Proline  (cytosol)

3. Succinate-semialdehyde dehydrogenase (NAD) (SSALx), EC 1.2.1.16, 1.2.1.24
   H2O + NAD+ + Succinic semialdehyde → 2 H+ + NADH + Succinate  (cytosol)
   Genes: GPB_bin_000083_GPB_bin_000083_contig_000001_1271

4. Succinate-semialdehyde dehydrogenase (NADP) (SSALy), EC 1.2.1.16, 1.2.1.79
   H2O + NADP+ + Succinic semialdehyde → 2 H+ + NADPH + Succinate  (cytosol)
   Genes: GPB_bin_000083_GPB_bin_000083_contig_000001_1271